Alternate Carbon and Nitrogen source, D Amino acids Metabolism in an organism or community that the file does not name
Subsystem of NL_bin_34_pep (JianfengLiu1/Biohydrogen_GEMs_iMeta), a genome-scale metabolic model of an organism or community that the file does not name. It holds 4 reactions.
The model file names no subsystems; reactions are grouped by the subsystem or pathway that their identifiers have in BiGG, VMH, KEGG or MetaCyc, so a group may be only a fragment of its pathway.

reaction | equation | compartment | EC | gene rule | PMID
Delta1 piperideine 2 carboxylate reductase | 1-Pyrroline-2-carboxylate + 2 H+ + NADPH -> NADP+ + L-Proline | cytosol | - | - | -
D Amino acid dehydrogenase  D met | FAD + H2O + D-Methionine -> 2-keto-4-methylthiobutyrate + FADH2 + Ammonium | cytosol | - | - | -
D Amino acid dehydrogenase  orn D | FAD + H2O + D-Ornithine -> 5-Amino-2-oxopentanoate + FADH2 + Ammonium | cytosol | - | - | -
D Amino acid dehydrogenase  ser D | FAD + H2O + D-Serine -> FADH2 + Hydroxypyruvate + Ammonium | cytosol | - | - | -